# Cysteine and methionine metabolism - Streptococcus pyogenes MGAS8232 (serotype M18)
KEGG pathway spm00270
Organism: Streptococcus pyogenes MGAS8232 (serotype M18) (Prokaryotes > Bacteria > Bacilli > Streptococcus)
The steps and any description are KEGG's general ones. This genome's genes are matched to them by orthology.
Class: Metabolism > Amino acid metabolism

Cysteine biosynthesis, serine => cysteine (module M00021, complete in this genome):
1. L-Serine <=> O-Acetyl-L-serine. L-Serine + Acetyl-CoA <=> O-Acetyl-L-serine + CoA (R00586, EC 2.3.1.30). Catalysed by serine O-acetyltransferase: spyM18_2012.
2. O-Acetyl-L-serine + Hydrogen sulfide => L-Cysteine. O-Acetyl-L-serine + Hydrogen sulfide <=> L-Cysteine + Acetate (R00897, EC 2.5.1.47). Catalysed by cysteine synthase: cysK (spyM18_1627).

Cysteine biosynthesis, methionine => cysteine (module M00609, partly present):
1. L-Methionine => S-Adenosyl-L-methionine. Orthophosphate + Diphosphate + S-Adenosyl-L-methionine <=> ATP + L-Methionine + H2O (R00177, EC 2.5.1.6). Catalysed by S-adenosylmethionine synthetase: metK (spyM18_1372), spyM18_0604.
2. S-Adenosyl-L-methionine => S-Adenosyl-L-homocysteine. Reaction R10404. No gene is listed for this step.
3. S-Adenosyl-L-homocysteine => S-Ribosyl-L-homocysteine. S-Adenosyl-L-homocysteine + H2O <=> S-Ribosyl-L-homocysteine + Adenine (R00194, EC 3.2.2.9). Catalysed by adenosylhomocysteine nucleosidase: pfs (spyM18_0490).
4. S-Ribosyl-L-homocysteine => L-Homocysteine. S-Ribosyl-L-homocysteine <=> (S)-4,5-Dihydroxypentane-2,3-dione + L-Homocysteine (R01291, EC 4.4.1.21). Catalysed by S-ribosylhomocysteine lyase: luxS (spyM18_1653).
5. L-Homocysteine => L-Cystathionine. Reaction R10305. No gene is listed for this step.
6. L-Cystathionine <=> L-Cysteine. Reaction R01001. No gene is listed for this step.

Further reactions:
  5'-Methylthioadenosine => 5-Methylthio-D-ribose. 5'-Methylthioadenosine + H2O <=> Adenine + 5-Methylthio-D-ribose (R01401, EC 3.2.2.9). Catalysed by adenosylhomocysteine nucleosidase: pfs.
  L-Cystathionine => L-Homocysteine. L-Cystathionine + H2O <=> L-Homocysteine + Ammonia + Pyruvate (R01286, EC 4.4.1.13). Catalysed by cysteine-S-conjugate beta-lyase: spyM18_0170.
  2-Oxobutanoate <=> (S)-2-Aminobutanoate. (S)-2-Aminobutanoate + 2-Oxoglutarate <=> 2-Oxobutanoate + L-Glutamate (R10991, EC 2.6.1.42). Catalysed by branched-chain amino acid aminotransferase: ilvE (spyM18_0969).
  L-Cysteine <=> Pyruvate. L-Cysteine + H2O <=> Hydrogen sulfide + Pyruvate + Ammonia (R00782, EC 4.4.1.13). Catalysed by cysteine-S-conjugate beta-lyase: spyM18_0170.
  Mercaptopyruvate => 3-Mercaptolactate. 3-Mercaptolactate + NAD+ <=> Mercaptopyruvate + NADH + H+ (R03104, EC 1.1.1.27). Catalysed by L-lactate dehydrogenase: ldh (spyM18_1111).
  L-Cystine => Thiocysteine. L-Cystine + H2O <=> Pyruvate + Ammonia + Thiocysteine (R02408, EC 4.4.1.13). Catalysed by cysteine-S-conjugate beta-lyase: spyM18_0170.
  L-Serine => Dehydroalanine. L-Serine <=> Dehydroalanine + H2O (R00590, EC 4.3.1.17). Catalysed by L-serine dehydratase: spyM18_2224, spyM18_2225.
  O-Phospho-L-serine => L-Cysteine. O-Phospho-L-serine + Hydrogen sulfide <=> L-Cysteine + Orthophosphate (R07274, EC 2.5.1.47). Catalysed by cysteine synthase: cysK.
  L-Methionine S-oxide => L-Methionine. L-Methionine + Thioredoxin disulfide + H2O <=> L-Methionine S-oxide + Thioredoxin (R02025, EC 1.8.4.14). Catalysed by L-methionine (R)-S-oxide reductase: spyM18_1377.

Modules complete in this genome:
  Cysteine biosynthesis, serine => cysteine (M00021)
